A KEGG organism pathway
Organism: Clostridium botulinum A3 Loch Maree (Prokaryotes > Bacteria > Clostridia > Clostridium)
Genes are placed on KEGG's reference pathway by orthology. The organism may not use every step.

Reactions:
- di-trans,poly-cis-Undecaprenyl diphosphate => di-trans,poly-cis-Undecaprenyl phosphate. di-trans,poly-cis-Undecaprenyl diphosphate + H2O <=> di-trans,poly-cis-Undecaprenyl phosphate + Orthophosphate (R05627, EC 3.6.1.27). Catalysed by undecaprenyl-diphosphatase: uppP (CLK_3509), uppP (CLK_3605); undecaprenyl-diphosphatase: CLK_2840.
- UDP-N-acetyl-D-glucosamine + di-trans,poly-cis-Undecaprenyl phosphate => N-Acetyl-alpha-D-glucosaminyl-diphospho-ditrans,octacis-undecaprenol. UDP-N-acetyl-D-glucosamine + di-trans,poly-cis-Undecaprenyl phosphate <=> N-Acetyl-alpha-D-glucosaminyl-diphospho-ditrans,octacis-undecaprenol + UMP (R12859, EC 2.7.8.33). Catalysed by UDP-GlcNAc:undecaprenyl-phosphate/decaprenyl-phosphate GlcNAc-1-phosphate transferase: tagO (CLK_3322).
- N-Acetyl-alpha-D-glucosaminyl-diphospho-ditrans,octacis-undecaprenol + UDP-N-acetyl-D-mannosamine => N-Acetyl-beta-D-mannosaminyl-(1->4)-N-acetyl-alpha-D-glucosaminyl-diphospho-ditrans,octacis-undecaprenol. UDP-N-acetyl-D-mannosamine + N-Acetyl-alpha-D-glucosaminyl-diphospho-ditrans,octacis-undecaprenol <=> N-Acetyl-beta-D-mannosaminyl-(1->4)-N-acetyl-alpha-D-glucosaminyl-diphospho-ditrans,octacis-undecaprenol + UDP (R06129, EC 2.4.1.187). Catalysed by N-acetylglucosaminyldiphosphoundecaprenol N-acetyl-beta-D-mannosaminyltransferase: CLK_2486.
- UDP-D-glucose + 1,2-Diacyl-sn-glycerol => beta-Glc-DAG. UDP-D-glucose + 1,2-Diacyl-sn-glycerol <=> UDP + beta-Glc-DAG (R12898, EC 2.4.1.315). Catalysed by processive 1,2-diacylglycerol beta-glucosyltransferase: CLK_3302.
- UDP-D-glucose + beta-Glc-DAG => Glc2-DAG. UDP-D-glucose + beta-Glc-DAG <=> UDP + Glc2-DAG (R12899, EC 2.4.1.315). Catalysed by processive 1,2-diacylglycerol beta-glucosyltransferase: CLK_3302.
- Phosphatidylglycerol + Glc2-DAG => GroP-Glc2DAG. Phosphatidylglycerol + Glc2-DAG <=> 1,2-Diacyl-sn-glycerol + GroP-Glc2DAG (R12900, EC 2.7.8.20). Catalysed by lipoteichoic acid synthase: CLK_2258, CLK_3800.
- Phosphatidylglycerol + GroP-Glc2DAG => Polyglycerolphosphate lipoteichoic acid. n Phosphatidylglycerol + GroP-Glc2DAG <=> n 1,2-Diacyl-sn-glycerol + Polyglycerolphosphate lipoteichoic acid (R12901). Catalysed by lipoteichoic acid synthase: CLK_2258, CLK_3800.
- Phosphatidylglycerol + GroP-Gal-Glc-DAG => Polyglycerolphosphate lipoteichoic acid. n Phosphatidylglycerol + GroP-Gal-Glc-DAG <=> n 1,2-Diacyl-sn-glycerol + Polyglycerolphosphate lipoteichoic acid (R12813). Catalysed by lipoteichoic acid synthase: CLK_2258, CLK_3800.

Other genes on the map:
- CLK_2077: cell envelope-related transcriptional attenuator domain protein [K01005; EC 2.7.8.-]
- CLK_2366: putative cell envelope-related function transcriptional attenuator [K01005; EC 2.7.8.-]

The pathway described above: Teichoic acid biosynthesis - Clostridium botulinum A3 Loch Maree
KEGG pathway cbl00552
Class: Metabolism > Glycan biosynthesis and metabolism

Teichoic acids (TAs) are a class of cell surface glycopolymers found in the cell wall of Gram-positive bacteria. They are anionic polymers consisting of glycerol phosphate (GroP) or ribitol phosphate (RboP) repeat units linked by phosphodiester bonds. There are two types of teichoic acids: wall teichoic acid (WTA), which is attached to peptidoglycan by a disaccharide linkage unit, and lipoteichoic acid (LTA), which is attached to the plasma membrane by the Glc-DAG anchor. The repat units of both WTA and LTA may further be modified by glycosyl residues and/or D-alanine esters, generating structural variations.
